One subsystem of AGORA 1.03 Cedecea davisae DSM 4568, a genome-scale metabolic model of Cedecea davisae DSM 4568: 9 reactions and 11 genes.

- Menaquinol 8 + Phosphoadenosine phosphosulfate → 2 proton + Menaquinone 8 + adenosine 3,5-bismonophosphate(4-) + Sulfite in the cytosol. Adenosine phosphosulfate reductase (Menaquinol), encoded by 566551.4.peg.3417.
- hydrogen cyanide + thiosulfate(2-) ⇌ proton + Sulfite + thiocyanate in the cytosol. Thiosulfate Sulfurtransferase, encoded by g.32230.CDS.3514.
- 2-Demethylmenaquinol 8 [cytosol] + Dimethyl sulfoxide [extracellular space] → 2-Demethylmenaquinone 8 [cytosol] + Dimethyl sulfide [extracellular space] + Water [extracellular space]. Dimethyl sulfoxide reductase (2-demethylmenaquinone), encoded by 566551.4.peg.1193 and 566551.4.peg.1194 and 566551.4.peg.1195.
- Dimethyl sulfoxide [extracellular space] + Menaquinol 8 [cytosol] → Dimethyl sulfide [extracellular space] + Water [extracellular space] + Menaquinone 8 [cytosol]. Dimethyl sulfoxide reductase (Menaquinol), encoded by 566551.4.peg.1193 and 566551.4.peg.1194 and 566551.4.peg.1195.
- ATP + GTP + Water + sulfate → 5-adenylyl sulfate(2-) + GDP + hydrogenphosphate + Diphosphate in the cytosol. Sulfate adenyltransferase (EC 2.7.7.4), encoded by 566551.4.peg.3414 or 566551.4.peg.3415.
- 2-Oxoglutarate + O2 + Taurine → Aminoacetaldehyde + carbon dioxide + proton + Sulfite + Succinate in the cytosol. Taurine dioxygenase (EC 1.14.11.17), encoded by g.32230.CDS.3676.
- Reduced FMN + O2 + Taurine → Aminoacetaldehyde + FMN + Water + proton + Sulfite in the cytosol. FMN-dependent monooxygenase taurine, encoded by g.32230.CDS.1244.
- Water + Phosphoadenosine phosphosulfate + Reduced thioredoxin → AMP + 2 proton + hydrogenphosphate + Sulfite + Oxidized thioredoxin in the cytosol. AMP,sulfite:thioredoxin-disulfide oxidoreductase(adenosine-5-phosphosulfate-forming), encoded by g.32230.CDS.3700 and unknown gene.
- proton + Nicotinamide adenine dinucleotide phosphate - reduced + Oxidized thioredoxin ⇌ Nicotinamide adenine dinucleotide phosphate + Reduced thioredoxin in the cytosol. Thioredoxin reductase (EC 1.8.1.9), encoded by g.32230.CDS.1160.

Subsystem: Sulfur metabolism